Organism: Rattus norvegicus
Category: Metabolic

Description
A triglyceride (TG, triacylglycerol, TAG, or triacylglyceride) is an ester derived from glycerol and three fatty acids. Triglycerides are the main constituents of body fat in humans and other animals, as well as vegetable fat. They are also present in the blood to enable the bidirectional transference of adipose fat and blood glucose from the liver, and are a major component of human skin oils (Wikipedia). De novo biosynthesis of triglycerides is also known as the phosphatidic acid pathway, and it is mainly associated with the liver and adipose tissue. All membrane-localized enzymes are coloured dark green in the image. First, dihydroxyacetone phosphate (or glycerone phosphate) from glycolysis is used by the cytosolic enzyme glycerol-3-phosphate dehydrogenase [NAD(+)] to synthesize sn-glycerol 3-phosphate. Second, the mitochondrial outer membrane enzyme glycerol-3-phosphate acyltransferase esterifies an acyl-group to the sn-1 position of sn-glycerol 3-phosphate to form 1-acyl-sn-glycerol 3-phosphate (lysophosphatidic acid or LPA). The next three steps are localized to the endoplasmic reticulum membrane. The enzyme 1-acyl-sn-glycerol-3-phosphate acyltransferase converts LPA into phosphatidic acid (1,2-diacyl-sn-glycerol 3-phosphate) by esterifying an acyl-group to the sn-2 position of the glycerol backbone. Next, magnesium-dependent phosphatidate phosphatase catalyzes the conversion of phosphatidic acid into diacylglycerol. Last, the enzyme diacylglycerol O-acyltransferase synthesizes triacylglycerol from diacylglycerol and a fatty acyl-CoA.

Steps
1. NADH + Dihydroxyacetone phosphate + Hydrogen Ion => NAD + Glycerol 3-phosphate; catalyst: Glycerol-3-phosphate dehydrogenase [NAD(+)], cytoplasmic (Gpd1l)
2. Heneicosanoyl-CoA + Glycerol 3-phosphate => Coenzyme A + LPA(21:0/0:0); catalyst: Glycerol-3-phosphate acyltransferase 2, mitochondrial (Gpat2)
3. Transport: LPA(21:0/0:0) [Mitochondrial Outer Membrane] => LPA(21:0/0:0) [Endoplasmic Reticulum Membrane]
4. LPA(21:0/0:0) + Pentadecanoyl-CoA => Coenzyme A + PA(21:0/15:0); catalyst: 1-acylglycerol-3-phosphate O-acyltransferase 1
5. Water + PA(21:0/15:0) => DG(21:0/15:0/0:0) + Phosphate; catalyst: Lipin 2
6. DG(21:0/15:0/0:0) + Docosanoyl-CoA => Coenzyme A + TG(21:0/15:0/22:0); catalyst: Diacylglycerol O-acyltransferase (Dgat1)

Linked pathways
Glycolysis via Dihydroxyacetone phosphate

Proteins
Glycerol-3-phosphate dehydrogenase [NAD(+)] (Gpd1l, D3ZAP9); Glycerol-3-phosphate acyltransferase 2, mitochondrial (Gpat2, D3ZI76); 1-acylglycerol-3-phosphate O-acyltransferase 1; Lipin 2; Diacylglycerol O-acyltransferase 1 (Dgat1, Q9ERM3)

Metabolites
Coenzyme A; DG(21:0/15:0/0:0); Dihydroxyacetone phosphate; Docosanoyl-CoA; Glycerol 3-phosphate; Heneicosanoyl-CoA; Hydrogen Ion; LPA(21:0/0:0); NAD; NADH; PA(21:0/15:0); Pentadecanoyl-CoA; Phosphate; TG(21:0/15:0/22:0); Water

Pathway: De Novo Triacylglycerol Biosynthesis TG(21:0/15:0/22:0) (SMP0104695, PW105736)